A KEGG organism pathway
Organism: Mesorhizobium sp. INR15 (Prokaryotes > Bacteria > Alphaproteobacteria > Hyphomicrobiales)
The steps and any description are KEGG's general ones. This genome's genes are matched to them by orthology.
Only part of this genome's gene assignments is listed here.

Reactions
  dTDP-glucose => dTDP-4-oxo-6-deoxy-D-glucose. dTDP-glucose <=> dTDP-4-oxo-6-deoxy-D-glucose + H2O (R06513, EC 4.2.1.46). Catalysed by dTDP-glucose 4,6-dehydratase: rfbB (GA829_27900).
  N-Acetyl-alpha-D-glucosamine 1-phosphate => UDP-N-acetyl-alpha-D-glucosamine. UTP + N-Acetyl-alpha-D-glucosamine 1-phosphate <=> Diphosphate + UDP-N-acetyl-alpha-D-glucosamine (R00416, EC 2.7.7.23). Catalysed by bifunctional UDP-N-acetylglucosamine pyrophosphorylase / glucosamine-1-phosphate N-acetyltransferase: glmU (GA829_20260).

Name of this pathway: O-Antigen nucleotide sugar biosynthesis - Mesorhizobium sp. INR15
KEGG pathway meir00541
Class: Metabolism > Glycan biosynthesis and metabolism
